Pathway: Metabolic pathways - Mariluticola halotolerans (part 7 of 7)
KEGG pathway mhar01100
Organism: Mariluticola halotolerans (Prokaryotes > Bacteria > Alphaproteobacteria > Mariluticola)
The steps and any description are KEGG's general ones. This genome's genes are matched to them by orthology.

Further reactions
* 5-Dehydro-4-deoxy-D-glucuronate <=> (4S)-4,6-Dihydroxy-2,5-dioxohexanoate (R04383, EC 5.3.1.17). Catalysed by 4-deoxy-L-threo-5-hexosulose-uronate ketol-isomerase: kduI (L1P08_05950).
* 4-Deoxy-L-threo-hex-4-enopyranuronate <=> 5-Dehydro-4-deoxy-D-glucuronate (R13196, EC 4.2.99.25). Catalysed by unsaturated pyranuronate lyase: L1P08_05960.
* CDP-diacylglycerol <=> Phosphatidylglycerophosphate. CDP-diacylglycerol + sn-Glycerol 3-phosphate <=> CMP + Phosphatidylglycerophosphate (R01801, EC 2.7.8.5). Catalysed by CDP-diacylglycerol---glycerol-3-phosphate 3-phosphatidyltransferase: pgsA (L1P08_00150).
* Cardiolipin <=> Phosphatidylglycerol. 2 Phosphatidylglycerol <=> Cardiolipin + Glycerol (R07390, EC 2.7.8.-). Catalysed by cardiolipin synthase A/B: L1P08_05100.
* D-Glucose 6-phosphate <=> D-Glucose. ATP + D-Glucose <=> ADP + D-Glucose 6-phosphate (R00299, EC 2.7.1.2). Catalysed by glucokinase: L1P08_10300.
* D-Glucose 6-phosphate <=> D-Fructose 6-phosphate (R00771, EC 5.3.1.9). Catalysed by glucose-6-phosphate isomerase: pgi.
* Lactosylceramide <=> Glucosylceramide. Lactosylceramide + H2O <=> Glucosylceramide + D-Galactose (R03355, EC 3.2.1.23). Catalysed by beta-galactosidase: L1P08_08815.
* Cys-Gly <=> Glycine + L-Cysteine. Cys-Gly + H2O <=> L-Cysteine + Glycine (R00899, EC 3.4.11.1, 3.4.11.2). Catalysed by leucyl aminopeptidase: L1P08_03995, L1P08_09065; aminopeptidase N: pepN (L1P08_06880).
* Glutathione <=> R-S-Glutathione. RX + Glutathione <=> Halide + R-S-Glutathione (R03522, EC 2.5.1.18). Catalysed by glutathione S-transferase: L1P08_01835, L1P08_03455, L1P08_04260, L1P08_04425, L1P08_09770.
* R-S-Cysteinylglycine <=> S-Substituted L-cysteine. R-S-Cysteinylglycine + H2O <=> S-Substituted L-cysteine + Glycine (R04951, EC 3.4.11.1, 3.4.11.2). Catalysed by leucyl aminopeptidase: L1P08_03995, L1P08_09065; aminopeptidase N: pepN.
* Glutathione disulfide <=> Glutathione. 2 Glutathione + NADP+ <=> Glutathione disulfide + NADPH + H+ (R00115, EC 1.8.1.7). Catalysed by glutathione reductase (NADPH): gorA (L1P08_02055).
* Glutathione <=> 5-Oxoproline + Cys-Gly. Glutathione <=> Cys-Gly + 5-Oxoproline (R11861, EC 4.3.2.7). Catalysed by glutathione-specific gamma-glutamylcyclotransferase: L1P08_12405.
* Glutathione disulfide <=> Glutathione. 2 Glutathione + ROOH <=> Glutathione disulfide + H2O + ROH (R12578, EC 1.11.1.27). Catalysed by glutaredoxin/glutathione-dependent peroxiredoxin: L1P08_07625.
* L-Fucose <=> L-Fucono-1,5-lactone. L-Fucose + NAD+ <=> L-Fucono-1,5-lactone + NADH + H+ (R08926, EC 1.1.1.122). Catalysed by D-threo-aldose 1-dehydrogenase: L1P08_05290, L1P08_15185.
* L-Fucono-1,5-lactone <=> L-Fuconate. L-Fucono-1,5-lactone + H2O <=> L-Fuconate (R10689, EC 3.1.1.120). Catalysed by L-fucono-1,5-lactonase: L1P08_13170.
* 4-Carboxy-4-hydroxy-2-oxoadipate <=> Oxaloacetate. 4-Carboxy-4-hydroxy-2-oxoadipate <=> Oxaloacetate + Pyruvate (R00350, EC 4.1.3.17). Catalysed by 4-hydroxy-4-methyl-2-oxoglutarate aldolase: L1P08_13505.
* 4-Hydroxy-2-oxoglutarate <=> Glyoxylate. 4-Hydroxy-2-oxoglutarate <=> Pyruvate + Glyoxylate (R00470, EC 4.1.3.42). Catalysed by 2-dehydro-3-deoxyphosphogluconate aldolase / (4S)-4-hydroxy-2-oxoglutarate aldolase: eda.
* L-Asparagine <=> L-Aspartate. L-Asparagine + H2O <=> L-Aspartate + Ammonia (R00485, EC 3.5.1.1). Catalysed by L-asparaginase: L1P08_03855.
* L-Asparagine <=> L-Aspartate. ATP + L-Aspartate + L-Glutamine + H2O <=> AMP + Diphosphate + L-Asparagine + L-Glutamate (R00578, EC 6.3.5.4). Catalysed by asparagine synthase (glutamine-hydrolysing): asnB (L1P08_16190), asnB (L1P08_16220).
* ITP <=> IMP. ITP + H2O <=> IMP + Diphosphate (R00720, EC 3.6.1.66). Catalysed by XTP/dITP diphosphohydrolase: L1P08_10875; nucleoside triphosphate diphosphatase: mazG.
* ITP <=> IDP. ATP + IDP <=> ADP + ITP (R00722, EC 2.7.4.6). Catalysed by nucleoside-diphosphate kinase: ndk.
* Ethanol <=> Acetaldehyde. Ethanol + NAD+ <=> Acetaldehyde + NADH + H+ (R00754, EC 1.1.1.1). Catalysed by alcohol dehydrogenase: L1P08_15640; S-(hydroxymethyl)glutathione dehydrogenase / alcohol dehydrogenase: L1P08_04835.
* Mannitol <=> D-Fructose. Mannitol + NAD+ <=> D-Fructose + NADH + H+ (R00868, EC 1.1.1.67). Catalysed by mannitol 2-dehydrogenase: L1P08_15460.
* D-Sorbitol <=> D-Fructose. D-Sorbitol + NAD+ <=> D-Fructose + NADH + H+ (R00875, EC 1.1.1.-). Catalysed by galactitol 2-dehydrogenase / sorbitol dehydrogenase: L1P08_06350.
* D-Ribose <=> D-Ribose 5-phosphate. ATP + D-Ribose <=> ADP + D-Ribose 5-phosphate (R01051, EC 2.7.1.15). Catalysed by ribokinase: L1P08_09855.
* O-Acetyl-L-homoserine <=> L-Homocysteine. O-Acetyl-L-homoserine + Hydrogen sulfide <=> L-Homocysteine + Acetate (R01287, EC 2.5.1.49). Catalysed by O-acetylhomoserine (thiol)-lyase: L1P08_01440.
* Acyl-[acyl-carrier protein] <=> trans-2,3-Dehydroacyl-[acyl-carrier protein]. Acyl-[acyl-carrier protein] + NADP+ <=> trans-2,3-Dehydroacyl-[acyl-carrier protein] + NADPH + H+ (R01404, EC 1.3.1.10). Catalysed by enoyl-[acyl-carrier protein] reductase I: fabI.
* 1,4-beta-D-Xylan <=> D-Xylose. D-Xylose + 1,4-beta-D-Xylan <=> 1,4-beta-D-Xylan + H2O (R01433, EC 3.2.1.37). Catalysed by xylan 1,4-beta-xylosidase: L1P08_10955.
* D-Xylose <=> D-Xylonolactone. D-Xylose + NAD+ <=> D-Xylonolactone + NADH + H+ (R01429, EC 1.1.1.175). Catalysed by D-xylose 1-dehydrogenase: L1P08_08230.
* D-Xylonate <=> 2-Dehydro-3-deoxy-D-xylonate. D-Xylonate <=> 2-Dehydro-3-deoxy-D-xylonate + H2O (R02429, EC 4.2.1.82). Catalysed by xylonate dehydratase: L1P08_02990.
* D-Xylose <=> D-Xylulose (R01432, EC 5.3.1.5). Catalysed by xylose isomerase: xylA.
* Cob(I)alamin <=> Cobamide coenzyme. ATP + Cob(I)alamin <=> Triphosphate + Cobamide coenzyme (R01492, EC 2.5.1.17). Catalysed by cob(I)alamin adenosyltransferase: L1P08_12480; cob(I)alamin adenosyltransferase: cobO.
* Deoxycytidine <=> dCMP. dCMP + H2O <=> Deoxycytidine + Orthophosphate (R01664, EC 3.1.3.5, 3.1.3.89). Catalysed by 5'-nucleotidase: L1P08_13325; 5'/3'-nucleotidase: surE; 5'-nucleotidase: L1P08_07420.
* Pyridoxal <=> Pyridoxamine. Pyridoxamine + H2O + Oxygen <=> Pyridoxal + Ammonia + Hydrogen peroxide (R01710, EC 1.4.3.5). Catalysed by pyridoxamine 5'-phosphate oxidase: pdxH.
* Pyridoxal <=> Pyridoxine. Pyridoxine + Oxygen <=> Pyridoxal + Hydrogen peroxide (R01711, EC 1.4.3.5). Catalysed by pyridoxamine 5'-phosphate oxidase: pdxH.
* (R)-S-Lactoylglutathione <=> (R)-Lactate. (R)-S-Lactoylglutathione + H2O <=> Glutathione + (R)-Lactate (R01736, EC 3.1.2.6). Catalysed by hydroxyacylglutathione hydrolase: gloB (L1P08_12380).
* O-Acetyl-L-homoserine <=> L-Homoserine. Acetyl-CoA + L-Homoserine <=> CoA + O-Acetyl-L-homoserine (R01776, EC 2.3.1.31). Catalysed by homoserine O-succinyltransferase/O-acetyltransferase: metA.
* Quinate <=> 3-Dehydroquinate. Quinate + NAD+ <=> 3-Dehydroquinate + NADH + H+ (R01872, EC 1.1.1.24). Catalysed by quinate/shikimate dehydrogenase (NAD+): L1P08_01980.
* D-Glucosamine <=> D-Glucosamine 6-phosphate. ATP + D-Glucosamine <=> ADP + D-Glucosamine 6-phosphate (R01961, EC 2.7.1.8). Catalysed by glucosamine kinase: L1P08_06035, L1P08_09245.
* O-Acetyl-L-homoserine <=> L-Homocysteine. O-Acetyl-L-homoserine + Thiosulfate + Thioredoxin + H+ <=> L-Homocysteine + Sulfite + Thioredoxin disulfide + Acetate (R02026). Catalysed by O-acetylhomoserine (thiol)-lyase: L1P08_01440.
* Imidazole-4-acetaldehyde <=> Imidazole-4-acetate. Imidazole-4-acetaldehyde + NAD+ + H2O <=> Imidazole-4-acetate + NADH + H+ (R04065, EC 1.2.1.3). Catalysed by aldehyde dehydrogenase (NAD+): L1P08_02220, L1P08_03625, L1P08_09150, L1P08_10070.
* Nicotinamide-beta-riboside <=> Nicotinamide. Nicotinamide-beta-riboside + Orthophosphate <=> Nicotinamide + alpha-D-Ribose 1-phosphate (R02294, EC 2.4.2.1). Catalysed by purine-nucleoside phosphorylase: L1P08_09160; purine-nucleoside phosphorylase: deoD.
* Nicotinamide-beta-riboside <=> Nicotinamide D-ribonucleotide. Nicotinamide D-ribonucleotide + H2O <=> Nicotinamide-beta-riboside + Orthophosphate (R02323, EC 3.1.3.5). Catalysed by 5'-nucleotidase: L1P08_13325; 5'/3'-nucleotidase: surE.
* Nicotinamide D-ribonucleotide <=> NAD+. NAD+ + H2O <=> AMP + Nicotinamide D-ribonucleotide (R00103, EC 3.6.1.9). Catalysed by nucleoside triphosphate diphosphatase: mazG.
* Nicotinamide D-ribonucleotide <=> NAD+. ATP + Nicotinamide D-ribonucleotide <=> Diphosphate + NAD+ (R00137, EC 2.7.7.18). Catalysed by nicotinate-nucleotide adenylyltransferase: L1P08_11975.
* Nicotinamide D-ribonucleotide <=> Nicotinate D-ribonucleotide. Nicotinamide D-ribonucleotide + H2O <=> Nicotinate D-ribonucleotide + Ammonia (R02322, EC 3.5.1.42). Catalysed by nicotinamide-nucleotide amidase: L1P08_03120.
* L-Rhamnonate <=> 2-Dehydro-3-deoxy-L-rhamnonate. L-Rhamnonate <=> 2-Dehydro-3-deoxy-L-rhamnonate + H2O (R03774, EC 4.2.1.90). Catalysed by L-rhamnonate dehydratase: rhmD (L1P08_15215).
* 2-Dehydro-3-deoxy-L-rhamnonate <=> 2,4-Diketo-3-deoxy-L-fuconate. 2-Dehydro-3-deoxy-L-rhamnonate + NAD+ <=> 2,4-Diketo-3-deoxy-L-fuconate + NADH + H+ (R11339, EC 1.1.1.401). Catalysed by 2-dehydro-3-deoxy-L-rhamnonate dehydrogenase (NAD+): L1P08_03275, L1P08_15160.
* Deoxycytidine <=> Deoxyuridine. Deoxycytidine + H2O <=> Deoxyuridine + Ammonia (R02485, EC 3.5.4.5). Catalysed by cytidine deaminase: L1P08_09165.
* Deoxyuridine <=> dUMP. ATP + Deoxyuridine <=> ADP + dUMP (R02099, EC 2.7.1.21). Catalysed by thymidine kinase: L1P08_00315.
* Deoxyuridine <=> dUMP. dUMP + H2O <=> Deoxyuridine + Orthophosphate (R02102, EC 3.1.3.5, 3.1.3.89). Catalysed by 5'-nucleotidase: L1P08_13325; 5'/3'-nucleotidase: surE; 5'-nucleotidase: L1P08_07420.
* Deoxyuridine <=> Uracil. Deoxyuridine + Orthophosphate <=> Uracil + 2-Deoxy-D-ribose 1-phosphate (R02484, EC 2.4.2.4, 2.4.2.1). Catalysed by thymidine phosphorylase: deoA; purine-nucleoside phosphorylase: L1P08_09160; purine-nucleoside phosphorylase: deoD.
* (R)-Lactaldehyde <=> Methylglyoxal. (R)-Lactaldehyde + NAD+ <=> Methylglyoxal + NADH + H+ (R02527, EC 1.1.1.79). Catalysed by glyoxylate/hydroxypyruvate reductase: L1P08_09060.
* (R)-S-Lactoylglutathione <=> Methylglyoxal. (R)-S-Lactoylglutathione <=> Glutathione + Methylglyoxal (R02530, EC 4.4.1.5). Catalysed by lactoylglutathione lyase: L1P08_00340, L1P08_06295, L1P08_12860.
* beta-D-Fructose 6-phosphate <=> alpha-D-Glucose 6-phosphate. alpha-D-Glucose 6-phosphate <=> beta-D-Fructose 6-phosphate (R02740, EC 5.3.1.9). Catalysed by glucose-6-phosphate isomerase: pgi.
* 2-Deoxy-D-ribose 1-phosphate <=> 2-Deoxy-D-ribose 5-phosphate (R02749, EC 5.4.2.7). Catalysed by phosphopentomutase: L1P08_09140.
* 2-Deoxy-D-ribose 5-phosphate <=> D-Glyceraldehyde 3-phosphate. 2-Deoxy-D-ribose 5-phosphate <=> D-Glyceraldehyde 3-phosphate + Acetaldehyde (R01066, EC 4.1.2.4). Catalysed by deoxyribose-phosphate aldolase: deoC (L1P08_09155).
* 2-Deoxy-D-ribose 5-phosphate <=> Deoxyribose. 2-Deoxy-D-ribose 5-phosphate + ADP <=> Deoxyribose + ATP (R02750, EC 2.7.1.15). Catalysed by ribokinase: L1P08_09855.
* 3-Oxoacyl-[acyl-carrier protein] <=> (3R)-3-Hydroxyacyl-[acyl-carrier protein]. (3R)-3-Hydroxyacyl-[acyl-carrier protein] + NADP+ <=> 3-Oxoacyl-[acyl-carrier protein] + NADPH + H+ (R02767, EC 1.1.1.100). Catalysed by 3-oxoacyl-[acyl-carrier protein] reductase: L1P08_01640, fabG, L1P08_08165, L1P08_10075.
* (3R)-3-Hydroxyacyl-[acyl-carrier protein] <=> trans-2,3-Dehydroacyl-[acyl-carrier protein]. (3R)-3-Hydroxyacyl-[acyl-carrier protein] <=> trans-2,3-Dehydroacyl-[acyl-carrier protein] + H2O (R10208, EC 4.2.1.59). Catalysed by 3-hydroxyacyl-[acyl-carrier protein] dehydratase / trans-2-decenoyl-[acyl-carrier protein] isomerase: fabA; 3-hydroxyacyl-[acyl-carrier-protein] dehydratase: fabZ.
* UDP-N-acetylmuramoyl-L-alanine <=> UDP-N-acetylmuramoyl-L-alanyl-D-glutamate. ATP + UDP-N-acetylmuramoyl-L-alanine + D-Glutamate <=> ADP + Orthophosphate + UDP-N-acetylmuramoyl-L-alanyl-D-glutamate (R02783, EC 6.3.2.9). Catalysed by UDP-N-acetylmuramoylalanine--D-glutamate ligase: murD (L1P08_15815).
* UDP-N-acetylmuramoyl-L-alanyl-gamma-D-glutamyl-L-lysine <=> UDPMurNAc(oyl-L-Ala-D-gamma-Glu-L-Lys-D-Ala-D-Ala). ATP + UDP-N-acetylmuramoyl-L-alanyl-gamma-D-glutamyl-L-lysine + D-Alanyl-D-alanine <=> ADP + Orthophosphate + UDPMurNAc(oyl-L-Ala-D-gamma-Glu-L-Lys-D-Ala-D-Ala) (R04573, EC 6.3.2.10). Catalysed by UDP-N-acetylmuramoyl-tripeptide--D-alanyl-D-alanine ligase: L1P08_01000.
* UDPMurNAc(oyl-L-Ala-D-gamma-Glu-L-Lys-D-Ala-D-Ala) <=> MurAc(oyl-L-Ala-D-gamma-Glu-L-Lys-D-Ala-D-Ala)-diphospho-undecaprenol. UDPMurNAc(oyl-L-Ala-D-gamma-Glu-L-Lys-D-Ala-D-Ala) + di-trans,poly-cis-Undecaprenyl phosphate <=> UMP + MurAc(oyl-L-Ala-D-gamma-Glu-L-Lys-D-Ala-D-Ala)-diphospho-undecaprenol (R05629, EC 2.7.8.13). Catalysed by phospho-N-acetylmuramoyl-pentapeptide-transferase: mraY.
* MurAc(oyl-L-Ala-D-gamma-Glu-L-Lys-D-Ala-D-Ala)-diphospho-undecaprenol <=> Undecaprenyl-diphospho-N-acetylmuramoyl-(N-acetylglucosamine)-L-alanyl-gamma-D-glutamyl-L-lysyl-D-alanyl-D-alanine. MurAc(oyl-L-Ala-D-gamma-Glu-L-Lys-D-Ala-D-Ala)-diphospho-undecaprenol + UDP-N-acetyl-alpha-D-glucosamine <=> Undecaprenyl-diphospho-N-acetylmuramoyl-(N-acetylglucosamine)-L-alanyl-gamma-D-glutamyl-L-lysyl-D-alanyl-D-alanine + UDP (R05662, EC 2.4.1.227). Catalysed by UDP-N-acetylglucosamine--N-acetylmuramyl-(pentapeptide) pyrophosphoryl-undecaprenol N-acetylglucosamine transferase: murG.
* XTP <=> Xanthosine 5'-phosphate. XTP + H2O <=> Xanthosine 5'-phosphate + Diphosphate (R02720, EC 3.6.1.66). Catalysed by XTP/dITP diphosphohydrolase: L1P08_10875.
* Pantetheine <=> Pantetheine 4'-phosphate. ATP + Pantetheine <=> ADP + Pantetheine 4'-phosphate (R02971, EC 2.7.1.33). Catalysed by type I pantothenate kinase: coaA.
* UDP-N-acetylmuramoyl-L-alanine <=> UDP-N-acetylmuramate. ATP + UDP-N-acetylmuramate + L-Alanine <=> ADP + Orthophosphate + UDP-N-acetylmuramoyl-L-alanine (R03193, EC 6.3.2.8). Catalysed by UDP-N-acetylmuramate--alanine ligase: murC (L1P08_01020).
* 4-Trimethylammoniobutanal <=> 4-Trimethylammoniobutanoate. 4-Trimethylammoniobutanal + NAD+ + H2O <=> 4-Trimethylammoniobutanoate + NADH + H+ (R03283, EC 1.2.1.3). Catalysed by aldehyde dehydrogenase (NAD+): L1P08_02220, L1P08_03625, L1P08_09150, L1P08_10070.
* 2-Carboxy-2,5-dihydro-5-oxofuran-2-acetate <=> 3-Carboxy-cis,cis-muconate (R03307, EC 5.5.1.2). Catalysed by 3-carboxy-cis,cis-muconate cycloisomerase: L1P08_05605.
* 3-Carboxy-cis,cis-muconate <=> 3,4-Dihydroxybenzoate. 3,4-Dihydroxybenzoate + Oxygen <=> 3-Carboxy-cis,cis-muconate (R01631, EC 1.13.11.3). Catalysed by protocatechuate 3,4-dioxygenase, alpha subunit: pcaG (L1P08_05625); protocatechuate 3,4-dioxygenase, beta subunit: pcaH (L1P08_05630).
* 2-Carboxy-2,5-dihydro-5-oxofuran-2-acetate <=> 2-Oxo-2,3-dihydrofuran-5-acetate. 2-Carboxy-2,5-dihydro-5-oxofuran-2-acetate <=> 2-Oxo-2,3-dihydrofuran-5-acetate + CO2 (R03470, EC 4.1.1.44). Catalysed by 4-carboxymuconolactone decarboxylase: pcaC (L1P08_05635), L1P08_14635.
* 2',3'-Cyclic AMP <=> 3'-AMP. 2',3'-Cyclic AMP + H2O <=> 3'-AMP (R03537, EC 3.1.4.16). Catalysed by 2',3'-cyclic-nucleotide 2'-phosphodiesterase / 3'-nucleotidase: L1P08_00455; 2',3'-cyclic-nucleotide 2'-phosphodiesterase: L1P08_13945.
* 3'-AMP <=> Adenosine. 3'-AMP + H2O <=> Adenosine + Orthophosphate (R01562, EC 3.1.3.6). Catalysed by 2',3'-cyclic-nucleotide 2'-phosphodiesterase / 3'-nucleotidase: L1P08_00455; 5'/3'-nucleotidase: surE.
* 2',3'-Cyclic UMP <=> 3'-UMP. 2',3'-Cyclic UMP + H2O <=> 3'-UMP (R03538, EC 3.1.4.16). Catalysed by 2',3'-cyclic-nucleotide 2'-phosphodiesterase / 3'-nucleotidase: L1P08_00455; 2',3'-cyclic-nucleotide 2'-phosphodiesterase: L1P08_13945.
* 3'-UMP <=> Uridine. 3'-UMP + H2O <=> Uridine + Orthophosphate (R01877, EC 3.1.3.6). Catalysed by 2',3'-cyclic-nucleotide 2'-phosphodiesterase / 3'-nucleotidase: L1P08_00455; 5'/3'-nucleotidase: surE.
* Carbamate <=> Carbamoyl phosphate. ATP + Carbamate <=> ADP + Carbamoyl phosphate (R01395, EC 6.3.5.5). Catalysed by carbamoyl-phosphate synthase large subunit: carB; carbamoyl-phosphate synthase small subunit: carA.
* L-Selenocysteine <=> L-Alanine + Hydrogen selenide. L-Selenocysteine + Reduced acceptor <=> Hydrogen selenide + L-Alanine + Acceptor (R03599, EC 4.4.1.16). Catalysed by cysteine desulfurase / selenocysteine lyase: L1P08_02655.
* Phylloquinone <=> Phylloquinol. Phylloquinone + NADH + H+ <=> Phylloquinol + NAD+ (R03816, EC 1.6.5.2). Catalysed by NAD(P)H dehydrogenase (quinone): L1P08_13145.
* Glutaminyl-tRNA <=> L-Glutamyl-tRNA(Gln). Glutaminyl-tRNA + L-Glutamate + Orthophosphate + ADP <=> L-Glutamyl-tRNA(Gln) + L-Glutamine + ATP + H2O (R03905, EC 6.3.5.7). Catalysed by aspartyl-tRNA(Asn)/glutamyl-tRNA(Gln) amidotransferase subunit A: gatA (L1P08_04290); aspartyl-tRNA(Asn)/glutamyl-tRNA(Gln) amidotransferase subunit B: gatB (L1P08_04265); aspartyl-tRNA(Asn)/glutamyl-tRNA(Gln) amidotransferase subunit C: gatC (L1P08_04300).
* 2',3'-Cyclic CMP <=> 3'-CMP. 2',3'-Cyclic CMP + H2O <=> 3'-CMP (R03929, EC 3.1.4.16). Catalysed by 2',3'-cyclic-nucleotide 2'-phosphodiesterase / 3'-nucleotidase: L1P08_00455; 2',3'-cyclic-nucleotide 2'-phosphodiesterase: L1P08_13945.
* 3'-CMP <=> Cytidine. 3'-CMP + H2O <=> Cytidine + Orthophosphate (R02370, EC 3.1.3.6). Catalysed by 2',3'-cyclic-nucleotide 2'-phosphodiesterase / 3'-nucleotidase: L1P08_00455; 5'/3'-nucleotidase: surE.
* 2-Hydroxyglutarate <=> 2-Hydroxyglutaryl-CoA. Acetyl-CoA + 2-Hydroxyglutarate <=> Acetate + 2-Hydroxyglutaryl-CoA (R04000, EC 2.8.3.12). Catalysed by glutaconate CoA-transferase, subunit A: L1P08_05620; glutaconate CoA-transferase, subunit B: L1P08_05615.
* 3-Hydroxyisovaleryl-CoA <=> 3-Methylcrotonyl-CoA. 3-Hydroxyisovaleryl-CoA <=> 3-Methylcrotonyl-CoA + H2O (R04137, EC 4.2.1.17). Catalysed by 3-hydroxyacyl-CoA dehydrogenase / enoyl-CoA hydratase / 3-hydroxybutyryl-CoA epimerase: L1P08_13675.
* (2S,3S)-3-Hydroxy-2-methylbutanoyl-CoA <=> 2-Methylacetoacetyl-CoA. (2S,3S)-3-Hydroxy-2-methylbutanoyl-CoA + NAD+ <=> 2-Methylacetoacetyl-CoA + NADH + H+ (R04203, EC 1.1.1.35). Catalysed by 3-hydroxyacyl-CoA dehydrogenase / enoyl-CoA hydratase / 3-hydroxybutyryl-CoA epimerase: L1P08_13675.
* (2S,3S)-3-Hydroxy-2-methylbutanoyl-CoA <=> 2-Methylbut-2-enoyl-CoA. (2S,3S)-3-Hydroxy-2-methylbutanoyl-CoA <=> 2-Methylbut-2-enoyl-CoA + H2O (R04204, EC 4.2.1.17). Catalysed by 3-hydroxyacyl-CoA dehydrogenase / enoyl-CoA hydratase / 3-hydroxybutyryl-CoA epimerase: L1P08_13675.
* 2-Pyrone-4,6-dicarboxylate <=> (1E)-4-Oxobut-1-ene-1,2,4-tricarboxylate. 2-Pyrone-4,6-dicarboxylate + H2O <=> (1E)-4-Oxobut-1-ene-1,2,4-tricarboxylate (R04277, EC 3.1.1.57). Catalysed by 2-pyrone-4,6-dicarboxylate lactonase: L1P08_01585.
* trans-3-Hydroxy-L-proline <=> 1-Pyrroline-2-carboxylate. trans-3-Hydroxy-L-proline <=> 1-Pyrroline-2-carboxylate + H2O (R04374, EC 4.2.1.77). Catalysed by trans-L-3-hydroxyproline dehydratase: L1P08_15155.
* 5-Hydroxyindoleacetaldehyde <=> 5-Hydroxyindoleacetate. 5-Hydroxyindoleacetaldehyde + NAD+ + H2O <=> 5-Hydroxyindoleacetate + H+ + NADH (R04903, EC 1.2.1.3). Catalysed by aldehyde dehydrogenase (NAD+): L1P08_02220, L1P08_03625, L1P08_09150, L1P08_10070.
* L-Selenocystathionine <=> Selenohomocysteine. L-Selenocystathionine + H2O <=> Selenohomocysteine + Ammonia + Pyruvate (R04941, EC 4.4.1.13). Catalysed by cysteine-S-conjugate beta-lyase: metC.
* L-Selenomethionine <=> Selenomethionyl-tRNA(Met). ATP + L-Selenomethionine + tRNA(Met) <=> AMP + Diphosphate + Selenomethionyl-tRNA(Met) (R04773, EC 6.1.1.10). Catalysed by methionyl-tRNA synthetase: metG (L1P08_03190).
* 2',3'-Cyclic GMP <=> Guanosine 3'-phosphate. 2',3'-Cyclic GMP + H2O <=> Guanosine 3'-phosphate (R05135, EC 3.1.4.16). Catalysed by 2',3'-cyclic-nucleotide 2'-phosphodiesterase / 3'-nucleotidase: L1P08_00455; 2',3'-cyclic-nucleotide 2'-phosphodiesterase: L1P08_13945.
* Guanosine 3'-phosphate <=> Guanosine. Guanosine 3'-phosphate + H2O <=> Guanosine + Orthophosphate (R02148, EC 3.1.3.6). Catalysed by 2',3'-cyclic-nucleotide 2'-phosphodiesterase / 3'-nucleotidase: L1P08_00455; 5'/3'-nucleotidase: surE.
* trans-3-Chloroacrylic acid <=> trans-3-Chloroallyl aldehyde. trans-3-Chloroallyl aldehyde + H2O <=> trans-3-Chloroacrylic acid + 2 H+ (R05237, EC 1.2.1.3). Catalysed by aldehyde dehydrogenase (NAD+): L1P08_02220, L1P08_03625, L1P08_09150, L1P08_10070.
* trans-3-Chloroallyl aldehyde <=> trans-3-Chloro-2-propene-1-ol. trans-3-Chloro-2-propene-1-ol + NAD+ <=> trans-3-Chloroallyl aldehyde + NADH + H+ (R05233, EC 1.1.1.1). Catalysed by alcohol dehydrogenase: L1P08_15640; S-(hydroxymethyl)glutathione dehydrogenase / alcohol dehydrogenase: L1P08_04835.
* cis-3-Chloroacrylic acid <=> cis-3-Chloroallyl aldehyde. cis-3-Chloroallyl aldehyde + H2O <=> cis-3-Chloroacrylic acid + 2 H+ (R05238, EC 1.2.1.3). Catalysed by aldehyde dehydrogenase (NAD+): L1P08_02220, L1P08_03625, L1P08_09150, L1P08_10070.
* cis-3-Chloroallyl aldehyde <=> cis-3-Chloro-2-propene-1-ol. cis-3-Chloro-2-propene-1-ol + NAD+ <=> cis-3-Chloroallyl aldehyde + NADH + H+ (R05234, EC 1.1.1.1). Catalysed by alcohol dehydrogenase: L1P08_15640; S-(hydroxymethyl)glutathione dehydrogenase / alcohol dehydrogenase: L1P08_04835.
* Chloroacetic acid <=> Chloroacetaldehyde. Chloroacetaldehyde + NAD+ + H2O <=> Chloroacetic acid + NADH + H+ (R05286, EC 1.2.1.3). Catalysed by aldehyde dehydrogenase (NAD+): L1P08_02220, L1P08_03625, L1P08_09150, L1P08_10070.
* Chloroacetic acid <=> Glycolate. Chloroacetic acid + H2O <=> Glycolate + Hydrochloric acid (R05287, EC 3.8.1.2). Catalysed by 2-haloacid dehalogenase: L1P08_09130, L1P08_09590.
* cis-2-Chloro-4-carboxymethylenebut-2-en-1,4-olide <=> 2-Chloromaleylacetate. cis-2-Chloro-4-carboxymethylenebut-2-en-1,4-olide + H2O <=> 2-Chloromaleylacetate (R05511, EC 3.1.1.45). Catalysed by carboxymethylenebutenolidase: L1P08_09015.
* 4-Chlorocatechol <=> 5-Chloro-2-hydroxymuconic semialdehyde. 4-Chlorocatechol + Oxygen <=> 5-Chloro-2-hydroxymuconic semialdehyde (R05406, EC 1.13.11.2). Catalysed by catechol 2,3-dioxygenase: L1P08_08545.
* Cobalt-precorrin 3 <=> Cobalt-precorrin 4. Cobalt-precorrin 3 + S-Adenosyl-L-methionine <=> Cobalt-precorrin 4 + S-Adenosyl-L-homocysteine (R05809, EC 2.1.1.131). Catalysed by cobalt-precorrin 5A hydrolase / cobalt-factor III methyltransferase / precorrin-3B C17-methyltransferase: cobJ.
* 4-Fluoromuconolactone <=> 2-Maleylacetate. 4-Fluoromuconolactone + H2O <=> 2-Maleylacetate + Hydrofluoric acid (R08121, EC 3.1.1.45). Catalysed by carboxymethylenebutenolidase: L1P08_09015.
* 1D-chiro-Inositol <=> 1-Keto-D-chiro-inositol. 1D-chiro-Inositol + NAD+ <=> 1-Keto-D-chiro-inositol + NADH + H+ (R09951, EC 1.1.1.369). Catalysed by myo-inositol 2-dehydrogenase / D-chiro-inositol 1-dehydrogenase: iolG.
* Linamarin <=> Acetone cyanohydrin. Linamarin + H2O <=> Acetone cyanohydrin + beta-D-Glucose (R10040, EC 3.2.1.21). Catalysed by beta-glucosidase: L1P08_07945.
* Furfural <=> 2-Furoate. Furfural + H2O + Oxygen <=> 2-Furoate + Hydrogen peroxide (R10212). Catalysed by 5-(hydroxymethyl)furfural/furfural oxidase: L1P08_14680.
* 2-Dehydro-3-deoxy-L-fuconate <=> 2,4-Diketo-3-deoxy-L-fuconate. 2-Dehydro-3-deoxy-L-fuconate + NAD+ <=> 2,4-Diketo-3-deoxy-L-fuconate + NADH + H+ (R10690, EC 1.1.1.434). Catalysed by 2-dehydro-3-deoxy-L-fuconate 4-dehydrogenase: L1P08_15510.
* (S)-2-Aminobutanoate <=> 2-Oxobutanoate. (S)-2-Aminobutanoate + 2-Oxoglutarate <=> 2-Oxobutanoate + L-Glutamate (R10991, EC 2.6.1.42). Catalysed by branched-chain amino acid aminotransferase: L1P08_00130.
* (S)-2-Aminobutanoate <=> gamma-L-Glutamyl-L-2-aminobutyrate. ATP + L-Glutamate + (S)-2-Aminobutanoate <=> ADP + Orthophosphate + gamma-L-Glutamyl-L-2-aminobutyrate (R10993, EC 6.3.2.2). Catalysed by glutamate---cysteine ligase: L1P08_07720.
* gamma-L-Glutamyl-L-2-aminobutyrate <=> Ophthalmate. ATP + gamma-L-Glutamyl-L-2-aminobutyrate + Glycine <=> ADP + Orthophosphate + Ophthalmate (R10994, EC 6.3.2.3). Catalysed by glutathione synthase: gshB.
* Acyl-[acyl-carrier protein] <=> Acyl phosphate. Acyl-[acyl-carrier protein] + Orthophosphate <=> Acyl phosphate + Acyl-carrier protein (R12240, EC 2.3.1.274). Catalysed by phosphate acyltransferase: plsX (L1P08_06575).
* UDP-N-acetyl-alpha-D-muramoyl-L-alanyl-L-glutamate <=> UDP-N-acetylmuramoyl-L-alanyl-D-glutamate. ATP + UDP-N-acetyl-alpha-D-muramoyl-L-alanyl-L-glutamate + H2O <=> AMP + Diphosphate + UDP-N-acetylmuramoyl-L-alanyl-D-glutamate (R12271, EC 5.1.1.23). Catalysed by UDP-N-acetyl-alpha-D-muramoyl-L-alanyl-L-glutamate epimerase: L1P08_15820.
* Daidzin <=> Daidzein. Daidzin + H2O <=> Daidzein + beta-D-Glucose (R13051, EC 3.2.1.21). Catalysed by beta-glucosidase: L1P08_07945.
* D-Cysteate <=> Pyruvate. D-Cysteate + H2O <=> Pyruvate + HSO3- + Ammonia (R13759). Catalysed by L-cysteate sulfo-lyase: L1P08_13005.
* Acyl-[acyl-carrier protein] + Malonyl-[acyl-carrier protein] <=> 3-Oxoacyl-[acyl-carrier protein] + CO2 + Acyl-carrier protein (R02768, EC 2.3.1.179, 2.3.1.41). Catalysed by 3-oxoacyl-[acyl-carrier-protein] synthase I: fabB; 3-oxoacyl-[acyl-carrier-protein] synthase II: fabF.

Other genes on the map
* ccoN (L1P08_01395): cytochrome-c oxidase, cbb3-type subunit I [K00404; EC 7.1.1.9]
* ccoO (L1P08_01390): cytochrome-c oxidase, cbb3-type subunit II [K00405]
* ccoP (L1P08_01380): cytochrome-c oxidase, cbb3-type subunit III [K00406]
* L1P08_01385: cbb3-type cytochrome c oxidase subunit 3 [K00407]
* petA (L1P08_00010): ubiquinol-cytochrome c reductase iron-sulfur subunit [K00411; EC 7.1.1.8]
* L1P08_00015: cytochrome b/b6 [K00412]
* L1P08_00020: cytochrome c1 [K00413]
* L1P08_07570: F0F1 ATP synthase subunit A [K02108]
* L1P08_07580: F0F1 ATP synthase subunit B [K02109]
* L1P08_07585: ATP F0F1 synthase subunit B [K02109]
* L1P08_07575: F0F1 ATP synthase subunit C [K02110]
* atpA (L1P08_11900): F0F1 ATP synthase subunit alpha [K02111; EC 7.1.2.2, 7.2.2.1]
* atpD (L1P08_11910): F0F1 ATP synthase subunit beta [K02112; EC 7.1.2.2, 7.2.2.1]
* L1P08_11895: F0F1 ATP synthase subunit delta [K02113]
* L1P08_11915: F0F1 ATP synthase subunit epsilon [K02114]
* L1P08_11905: F0F1 ATP synthase subunit gamma [K02115]
* L1P08_07675: cytochrome c oxidase assembly protein [K02258]
* ctaD (L1P08_01410): cytochrome c oxidase subunit I [K02274; EC 7.1.1.9]
* ctaD (L1P08_07690): cytochrome c oxidase subunit I [K02274; EC 7.1.1.9]
* coxB (L1P08_07695): cytochrome c oxidase subunit II [K02275; EC 7.1.1.9]
* L1P08_07670: cytochrome c oxidase subunit 3 [K02276; EC 7.1.1.9]
* L1P08_13175: ribose ABC transporter [K02431; EC 5.1.3.29]
* L1P08_01290: glucosamine-6-phosphate deaminase [K02564; EC 3.5.99.6]
* L1P08_00990: penicillin-binding protein 2 [K03587; EC 3.4.16.4]
* L1P08_12365: transglycosylase domain-containing protein [K03814; EC 2.4.99.28]
* L1P08_06815: aromatic ring-hydroxylating dioxygenase subunit alpha [K03862; EC 1.14.13.82]
* L1P08_02600: penicillin-binding protein 1A [K05366; EC 2.4.99.28, 3.4.16.4]
* L1P08_07110: PBP1A family penicillin-binding protein [K05366; EC 2.4.99.28, 3.4.16.4]
* L1P08_10660: PBP1A family penicillin-binding protein [K05366; EC 2.4.99.28, 3.4.16.4]
* L1P08_03205: D-alanyl-D-alanine carboxypeptidase [K07258; EC 3.4.16.4]
* L1P08_09055: cytochrome c family protein [K08738]

Modules complete in this genome
* Valine/isoleucine biosynthesis, pyruvate => valine / 2-oxobutanoate => isoleucine (M00019)
* Serine biosynthesis, glycerate-3P => serine (M00020)
* Cysteine biosynthesis, serine => cysteine (M00021)
* Shikimate pathway, phosphoenolpyruvate + erythrose-4P => chorismate (M00022)
* Tryptophan biosynthesis, chorismate => tryptophan (M00023)
* Ornithine biosynthesis, glutamate => ornithine (M00028)
* Pyrimidine degradation, uracil => beta-alanine, thymine => 3-aminoisobutanoate (M00046)
* De novo purine biosynthesis, PRPP + glutamine => IMP (M00048)
* Adenine ribonucleotide biosynthesis, IMP => ADP,ATP (M00049)
* Guanine ribonucleotide biosynthesis, IMP => GDP,GTP (M00050)
* Pyrimidine ribonucleotide biosynthesis, UMP => UDP/UTP,CDP/CTP (M00052)
* Cytochrome c oxidase, cbb3-type (M00156)
* Polyamine biosynthesis, arginine => ornithine => putrescine (M00134)
* Ectoine biosynthesis, aspartate => ectoine (M00033)
* beta-Oxidation, acyl-CoA synthesis (M00086)
* Glucuronate degradation, glucuronate => pyruvate + glyceraldehyde-3P (M00061)
* NADH:quinone oxidoreductase, prokaryotes (M00144)
* Succinate dehydrogenase, prokaryotes (M00149)
* Citrate cycle, first carbon oxidation, oxaloacetate => 2-oxoglutarate (M00010)
* Citrate cycle, second carbon oxidation, 2-oxoglutarate => oxaloacetate (M00011)
* Glyoxylate cycle (M00012)
* Glycolysis, core module involving three-carbon compounds (M00002)
* Gluconeogenesis, oxaloacetate => fructose-6P (M00003)
* Pentose phosphate pathway (Pentose phosphate cycle) (M00004)
* PRPP biosynthesis, ribose-5P => PRPP (M00005)
* Pentose phosphate pathway, oxidative phase, glucose-6P => ribulose-5P (M00006)
* NAD biosynthesis, aspartate => quinolinate => NAD (M00115)
* Glutathione biosynthesis, glutamate => glutathione (M00118)
* Pentose phosphate pathway, non-oxidative phase, fructose-6P => ribose-5P (M00007)
* Entner-Doudoroff pathway, glucose-6P => glyceraldehyde-3P + pyruvate (M00008)
* Citrate cycle (TCA cycle, Krebs cycle) (M00009)
* Proline biosynthesis, glutamate => proline (M00015)
* Lysine biosynthesis, succinyl-DAP pathway, aspartate => lysine (M00016)
* Coenzyme A biosynthesis, pantothenate => CoA (M00120)
* Propanoyl-CoA metabolism, propanoyl-CoA => succinyl-CoA (M00741)
* Cytochrome bc1 complex respiratory unit (M00151)
* Cytochrome c oxidase, prokaryotes (M00155)
* UDP-Glc biosynthesis, Glc => UDP-Glc (M00549)
* Galactonate degradation, De Ley-Doudoroff pathway, galactonate => glycerate-3P (M00552)
* Glycine cleavage system (M00621)
* Assimilatory nitrate reduction, nitrate => ammonia (M00531)
* Isoleucine biosynthesis, threonine => 2-oxobutanoate => isoleucine (M00570)
* F-type ATPase, prokaryotes and chloroplasts (M00157)
* Leucine biosynthesis, 2-oxoisovalerate => 2-oxoisocaproate (M00432)
* Fatty acid biosynthesis, initiation (M00082)
* Fatty acid biosynthesis, elongation (M00083)
* Pyruvate oxidation, pyruvate => acetyl-CoA (M00307)
* beta-Oxidation (M00087)
* CAM (Crassulacean acid metabolism), light (M00169)
* Arginine biosynthesis, ornithine => arginine (M00844)
* Glycogen biosynthesis, glucose-1P => glycogen/starch (M00854)
* Lipoic acid biosynthesis, plants and bacteria, octanoyl-ACP => dihydrolipoyl-E2/H (M00881)
* Molybdenum cofactor biosynthesis, GTP => molybdenum cofactor (M00880)
* Proline degradation, proline => glutamate (M00970)
* Guanine ribonucleotide degradation, GMP => Urate (M00959)
* UDP-GlcNAc biosynthesis, prokaryotes, Fru-6P => UDP-GlcNAc (M00909)
* Adenine ribonucleotide degradation, AMP => Urate (M00958)
* Ectoine degradation, ectoine => aspartate (M00919)
* UDP-MurNAc biosynthesis, Fru-6P => UDP-MurNAc (M00995)
* UDP-GlcA/GalA biosynthesis, UDP-Glc => UDP-GlcA => UDP-GalA (M00999)

Related pathways
* Glycolysis / Gluconeogenesis; Citrate cycle (TCA cycle); Pentose phosphate pathway; Pentose and glucuronate interconversions; Fructose and mannose metabolism; Galactose metabolism; Ascorbate and aldarate metabolism; Fatty acid biosynthesis; Fatty acid degradation; Ubiquinone and other terpenoid-quinone biosynthesis; Oxidative phosphorylation; Arginine biosynthesis; Purine metabolism; Pyrimidine metabolism; Alanine, aspartate and glutamate metabolism; Glycine, serine and threonine metabolism; Monobactam biosynthesis; Cysteine and methionine metabolism; Valine, leucine and isoleucine degradation; Valine, leucine and isoleucine biosynthesis; Lysine biosynthesis; Lysine degradation; Arginine and proline metabolism; Carbapenem biosynthesis; Histidine metabolism; Tyrosine metabolism; Phenylalanine metabolism; Chlorocyclohexane and chlorobenzene degradation; Benzoate degradation; Fluorobenzoate degradation; Furfural degradation; Tryptophan metabolism; Phenylalanine, tyrosine and tryptophan biosynthesis; Novobiocin biosynthesis; Phenazine biosynthesis; beta-Alanine metabolism; Taurine and hypotaurine metabolism; Phosphonate and phosphinate metabolism; Selenocompound metabolism; Cyanoamino acid metabolism; D-Amino acid metabolism; Glutathione metabolism; Starch and sucrose metabolism; Other glycan degradation; Amino sugar and nucleotide sugar metabolism; Streptomycin biosynthesis; Lipopolysaccharide biosynthesis; O-Antigen nucleotide sugar biosynthesis; Exopolysaccharide biosynthesis; Peptidoglycan biosynthesis; Teichoic acid biosynthesis; Glycerolipid metabolism; Inositol phosphate metabolism; Glycerophospholipid metabolism; Pyruvate metabolism; Xylene degradation; Toluene degradation; Chloroalkane and chloroalkene degradation; Naphthalene degradation; Aminobenzoate degradation; Glyoxylate and dicarboxylate metabolism; Propanoate metabolism; Styrene degradation; Butanoate metabolism; C5-Branched dibasic acid metabolism; One carbon pool by folate; Methane metabolism; Thiamine metabolism; Riboflavin metabolism; Vitamin B6 metabolism; Nicotinate and nicotinamide metabolism; Pantothenate and CoA biosynthesis; Biotin metabolism; Lipoic acid metabolism; Folate biosynthesis; Porphyrin metabolism; Terpenoid backbone biosynthesis; Limonene degradation; Carotenoid biosynthesis; Pinene, camphor and geraniol degradation; Nitrogen metabolism; Sulfur metabolism; Caprolactam degradation; Degradation of flavonoids; Biosynthesis of various other secondary metabolites; Biosynthesis of various antibiotics; Biosynthesis of various plant secondary metabolites
